AGORA2 Neisseria mucosa ATCC 25996: Vitamin B2 metabolism
Organism: Neisseria mucosa ATCC 25996
12 reactions and 12 genes.
Reactions are grouped by the subsystem they have in other AGORA2 strains.

- D-ribulose 5-phosphate(2-) → 3,4-dihydroxy-2-butanone 4-phosphate + Formate + proton in the cytoplasm. 3,4-Dihydroxy-2-butanone-4-phosphate synthase (EC 4.1.99.12), encoded by 546266.6.1300_6.peg.
- 4-(1-D-Ribitylamino)-5-aminouracil + 3,4-dihydroxy-2-butanone 4-phosphate → 6,7-Dimethyl-8-(1-D-ribityl)lumazine + 2 Water + hydrogenphosphate in the cytoplasm. riboflavin synthase (EC 2.5.1.9), encoded by 546266.6.2249_8.peg.
- 2 6,7-Dimethyl-8-(1-D-ribityl)lumazine → 4-(1-D-Ribitylamino)-5-aminouracil + Riboflavin in the cytoplasm. riboflavin synthase (EC 2.5.1.9), encoded by 546266.6.1177_10.peg.
- ATP + Riboflavin → ADP + FMN + proton in the cytoplasm. Riboflavin Kinase (EC 2.7.1.26), encoded by 546266.6.300_17_19.peg.
- ATP + FMN + proton → Flavin adenine dinucleotide oxidized + Diphosphate in the cytoplasm. FMN Adenylyltransferase (EC 2.7.7.2), encoded by 546266.6.300_17_19.peg.
- GTP + 3 Water → 2,5-Diamino-6-hydroxy-4-(5-phosphoribosylamino)-pyrimidine + Formate + 2 proton + Diphosphate in the cytoplasm. GTP cyclohydrolase II (EC 3.5.4.25), encoded by 546266.6."1300_6.peg or 546266.6.2187".peg.
- 2,5-Diamino-6-hydroxy-4-(5-phosphoribosylamino)-pyrimidine + Water + proton → 5-Amino-6-(5-phosphoribosylamino)uracil + Ammonium in the cytoplasm. diaminohydroxyphosphoribosylaminopyrimidine deaminase (EC 3.5.4.26), encoded by g.2185.peg.1287 and g.2185.peg.1287.
- 5-Amino-6-(5-phosphoribosylamino)uracil + proton + Nicotinamide adenine dinucleotide phosphate - reduced → 5-Amino-6-(5-phosphoribitylamino)uracil + Nicotinamide adenine dinucleotide phosphate in the cytoplasm. 5-amino-6-(5-phosphoribosylamino)uracil reductase (EC 1.1.1.193), encoded by 546266.6.2394_2_5.peg.
- 5-Amino-6-(5-phosphoribitylamino)uracil + Water → 4-(1-D-Ribitylamino)-5-aminouracil + hydrogenphosphate in the cytoplasm. pyrimidine phosphatase (EC 3.1.3.-), no gene assigned.
- GTP + 3 Water → 2,5-Diamino-6-(ribosylamino)-4-(3H)-pyrimidinone 5-phosphate + Formate + 2 proton + Diphosphate in the cytoplasm. GTP cyclohydrolase II (25drapp) (EC 3.5.4.25), encoded by 546266.6.peg.1300 or 546266.6.peg.2187.
- 2,5-Diamino-6-(ribosylamino)-4-(3H)-pyrimidinone 5-phosphate + Water + proton → 5-Amino-6-(5-phosphoribosylamino)uracil + Ammonium in the cytoplasm. diaminohydroxyphosphoribosylaminopryrimidine deaminase (25drapp) (EC 3.5.4.26), encoded by 546266.6.2394_2_5.peg.
- ATP + GTP → AMP + Guanosine 3-diphosphate 5-triphosphate + proton in the cytoplasm. GTP diphosphokinase (EC 2.7.6.5), encoded by g.2185.peg.2187 or g.2185.peg.2709.

Genes: 546266.6.2394_2_5.peg, 546266.6.1300_6.peg, g.2185.peg.1287, 546266.6.300_17_19.peg, 546266.6."1300_6.peg, 546266.6.2187".peg, 546266.6.peg.1300, 546266.6.peg.2187, g.2185.peg.2187, g.2185.peg.2709, 546266.6.2249_8.peg, 546266.6.1177_10.peg